Lactobacillus taiwanensis strain 609h (Tjmoutinho/Lactobacillus): Exchange and demand reactions
Organism: Lactobacillus taiwanensis
90 reactions.

Boundary reactions, extracellular, both ways: H+; L-methionine R-oxide; Pb; Glycine; L-alanylglycine; ala-L-Thr-L; ala-L-glu-L; Salicin; Cd2+; GLUM; D-Fructose; Glycerol-3-phosphate; H2O; Cu2+; D-Mannitol; Cys-Gly; L-Arginine; Ornithine; Maltose; Glycerol; Gly-Met; Phosphate; L-Methionine; Zn2+; ala-L-asp-L; Sucrose; Dulcose; Gly-Phe; D-Serine; L-Serine; D-Methionine; N-Acetyl-D-glucosamine; Butyro-betaine; Gly-Cys; Ursin; XAN; Gly-Gln; Riboflavin; Sorbitol; D-Alanine; Mg; D-Mannose; BET; Gly-Tyr; fe3; Na+; Co2+; ARSENOBETAINE; L-Methionine S-oxide; Cl-; Hg2+; Ala-Leu; gly-asp-L; D-Glucose; TRHL; HYXN; crotonobetaine; gly-pro-L; Gly-Leu; O2; gly-glu-L; Ala-Gln; Uracil; met-L-ala-L; gly-asn-L; K+; Ala-His; Thiamin; CELB; CO2; Guanosine; Heme; CoA; Dephospho-CoA; Sulfate; Folate; Mn2+; L-Tryptophan; NADP; meso-2,6-Diaminopimelate; Ca2+; Putrescine; ocdca; L-Isoleucine; Spermidine; Menaquinone 7; L-Valine; L-Lysine; Adenosine.
Boundary reactions, cytosol, both ways: Biomass.